Cardiolipin Biosynthesis CL(12:0/i-14:0/i-21:0/24:0) (SMP0620792)

Organism: Rattus norvegicus
Category: Metabolite Pathway / Metabolic
Propagated by homology from SMP0193865

Summary:
Cardiolipin (CL) is an important component of the inner mitochondrial membrane where it constitutes about 20% of the total lipid composition. It is essential for the optimal function of numerous enzymes that are involved in mitochondrial energy metabolism (Wikipedia). Cardiolipin biosynthesis occurs mainly in the mitochondria, but there also exists an alternative synthesis route for CDP-diacylglycerol that takes place in the endoplasmic reticulum. This second route may supplement this pathway. All membrane-localized enzymes are coloured dark green in the image. First, dihydroxyacetone phosphate (or glycerone phosphate) from glycolysis is used by the cytosolic enzyme glycerol-3-phosphate dehydrogenase [NAD(+)] to synthesize sn-glycerol 3-phosphate. Second, the mitochondrial outer membrane enzyme glycerol-3-phosphate acyltransferase esterifies an acyl-group to the sn-1 position of sn-glycerol 3-phosphate to form 1-acyl-sn-glycerol 3-phosphate (lysophosphatidic acid or LPA). Third, the enzyme 1-acyl-sn-glycerol-3-phosphate acyltransferase converts LPA into phosphatidic acid (PA or 1,2-diacyl-sn-glycerol 3-phosphate) by esterifying an acyl-group to the sn-2 position of the glycerol backbone. PA is then transferred to the inner mitochondrial membrane to continue cardiolipin synthesis. Fourth, magnesium-dependent phosphatidate cytidylyltransferase catalyzes the conversion of PA into CDP-diacylglycerol. Fifth, CDP-diacylglycerol--glycerol-3-phosphate 3-phosphatidyltransferase synthesizes phosphatidylglycerophosphate (PGP). Sixth, phosphatidylglycerophosphatase and protein-tyrosine phosphatase dephosphorylates PGP to form phosphatidylglycerol (PG). Last, cardiolipin synthase catalyzes the synthesis of cardiolipin by transferring a phosphatidyl group from a second CDP-diacylglycerol to PG. It requires a divalent metal cation cofactor.

References:
PMID 15057822, PMID 22673903, PMID 15489334, PMID 15632090